One subsystem of Path2Models BMID000000141950, a genome-scale metabolic model of Campylobacter jejuni (strain RM1221): 15 reactions and 18 genes.
The model assigns no subsystems; reactions are grouped by the KEGG pathway of their KEGG reaction, so a group may be only a fragment of its pathway. Arrows are two-way because the pipeline did not curate directions.

reaction | equation | compartment | EC | gene rule | PMID
1-Deoxy-D-xylulose-5-phosphate pyruvate-lyase (carboxylating) | H(+) + pyruvate + D-glyceraldehyde 3-phosphate <=> CO(2) + 1-deoxy-D-xylulose 5-phosphate(2-) | intracellular | 2.2.1.7 | CJE0366 or MetaCyc_GJC0_371_MONOMER | -
1-Deoxy-D-xylulose-5-phosphate isomeroreductase | H(+) + NADPH + 1-deoxy-D-xylulose 5-phosphate(2-) <=> 2-C-methyl-D-erythritol 4-phosphate(2-) + NADP(+) | intracellular | 1.1.1.267 | CJE1535 or MetaCyc_GJC0_1563_MONOMER | -
CTP: 2-C-Methyl-D-erythritol 4-phosphate cytidylyltransferase | H(+) + diphosphate(3-) + 4-CDP-2-C-methyl-D-erythritol(2-) <=> H(+) + 2-C-methyl-D-erythritol 4-phosphate(2-) + CTP(3-) | intracellular | 2.7.7.60 | CJE1779 or MetaCyc_GJC0_1809_MONOMER | -
dimethyallyl diphosphate:NADP+ oxidoreductase | Dimethylallyl diphosphate + H2O + NADP(+) <=> H(+) + NADPH + 1-hydroxy-2-methyl-2-(E)-butenyl 4-diphosphate | intracellular | 1.17.1.2 | CJE0973 or MetaCyc_GJC0_993_MONOMER | -
(E)-4-hydroxy-3-methylbut-2-en-1-yl-diphosphate:oxidized ferredoxin oxidoreductase (hydrating) | H(+) + 2-C-methyl-D-erythritol 2,4-cyclic diphosphate(2-) + 2 reduced ferredoxin <=> 2 oxidized ferredoxin + H2O + 1-hydroxy-2-methyl-2-(E)-butenyl 4-diphosphate | intracellular | 1.17.7.1 | CJE0785 or MetaCyc_GJC0_800_MONOMER | -
R08210 | Dimethylallyl diphosphate + H2O + NAD(+) <=> H(+) + NADH(2-) + 1-hydroxy-2-methyl-2-(E)-butenyl 4-diphosphate | intracellular | 1.17.1.2 | CJE0973 | -
isopentenyl-diphosphate:NAD(P)+ oxidoreductase | H2O + NADP(+) + Isopentenyl diphosphate <=> H(+) + NADPH + 1-hydroxy-2-methyl-2-(E)-butenyl 4-diphosphate | intracellular | 1.17.1.2 | CJE0973 or MetaCyc_GJC0_993_MONOMER | -
isopentenyl-diphosphate:NAD+ oxidoreductase | H2O + NAD(+) + Isopentenyl diphosphate <=> H(+) + NADH(2-) + 1-hydroxy-2-methyl-2-(E)-butenyl 4-diphosphate | intracellular | 1.17.1.2 | CJE0973 | -
ATP:4-(Cytidine 5'-diphospho)-2-C-methyl-D-erythritol 2-phosphotransferase | H(+) + 4-CDP-2-C-methyl-D-erythritol 2-phosphate + ADP <=> 4-CDP-2-C-methyl-D-erythritol(2-) + ATP | intracellular | 2.7.1.148 | CJE1247 or MetaCyc_GJC0_1273_MONOMER | -
2-Phospho-4-(cytidine 5'-diphospho)-2-C-methyl-D-erythritol CMP-lyase (cyclizing) | 4-CDP-2-C-methyl-D-erythritol 2-phosphate <=> 2-C-methyl-D-erythritol 2,4-cyclic diphosphate(2-) + CMP | intracellular | 4.6.1.12 | CJE1779 or MetaCyc_GJC0_1809_MONOMER | -
Isopentenyl-diphosphate delta3-delta2-isomerase | Dimethylallyl diphosphate <=> Isopentenyl diphosphate | intracellular | 5.3.3.2 | - | -
GPPSYN-RXN | Dimethylallyl diphosphate + Isopentenyl diphosphate <=> Geranyl diphosphate + diphosphate(3-) | intracellular | 2.5.1.1, 2.5.1.10, 2.5.1.29 | CJE1816 or MetaCyc_GJC0_164_MONOMER | -
Geranyl-diphosphate:isopentenyl-diphosphate geranyltrans-transferase | Geranyl diphosphate + Isopentenyl diphosphate <=> diphosphate(3-) + Farnesyl diphosphate | intracellular | 2.5.1.1, 2.5.1.10, 2.5.1.29 | CJE1816 or MetaCyc_GJC0_164_MONOMER or MetaCyc_GJC0_1850_MONOMER | -
(2E,6E)-farnesyl-diphosphate:isopentenyl-diphosphate cistransferase (adding 8 isopentenyl units) | Farnesyl diphosphate + 8 Isopentenyl diphosphate <=> 8 diphosphate(3-) + Undecaprenyl diphosphate | intracellular | 2.5.1.31 | CJE0911 or MetaCyc_GJC0_931_MONOMER | -
(2E,6E)-farnesyl-diphosphate:isopentenyl-diphosphate farnesyltranstransferase (adding 5 isopentenyl units) | Farnesyl diphosphate + 5 Isopentenyl diphosphate <=> 5 diphosphate(3-) + all-trans-Octaprenyl diphosphate | intracellular | 2.5.1.90 | CJE0645 | -

Genes: CJE0366, MetaCyc_GJC0_371_MONOMER, CJE1535, MetaCyc_GJC0_1563_MONOMER, CJE1779, MetaCyc_GJC0_1809_MONOMER, CJE1247, MetaCyc_GJC0_1273_MONOMER, CJE0785, MetaCyc_GJC0_800_MONOMER, CJE0973, MetaCyc_GJC0_993_MONOMER, CJE1816, MetaCyc_GJC0_164_MONOMER, MetaCyc_GJC0_1850_MONOMER, CJE0911, MetaCyc_GJC0_931_MONOMER, CJE0645

Subsystem: Terpenoid backbone biosynthesis